Lactobacillus zeae DSM 20178 = KCTC 3804 (Tjmoutinho/Lactobacillus): Propanoate metabolism
Organism: Lacticaseibacillus zeae DSM 20178 = KCTC 3804
8 reactions and 12 genes.
The model file names no subsystems; reactions are grouped by the subsystem or pathway that their identifiers have in BiGG, VMH, KEGG or MetaCyc, so a group may be only a fragment of its pathway.

- Pyruvate + D-methylmalonyl-CoA <=> Oxaloacetate + Propionyl-CoA in the cytosol. (S)-2-Methyl-3-oxopropanoyl-CoA:pyruvate carboxyltransferase (EC 2.1.3.1), encoded by 1423816_._3_._peg_._270.
- Pyruvate + Malonyl-CoA <=> Acetyl-CoA + Oxaloacetate in the cytosol. Malonyl-CoA:pyruvate carboxytransferase (EC 2.1.3.1), encoded by 1423816_._3_._peg_._270.
- CoA + 2-Oxobutyrate <=> Formate + Propionyl-CoA in the cytosol. propanoyl-CoA:formate C-propanoyltransferase (EC 2.3.1.-, 2.3.1.54), encoded by 1423816_._3_._peg_._308.
- Phosphate + Propionyl-CoA <=> CoA + Propionyl phosphate in the cytosol. propanoyl-CoA:phosphate propanoyltransferase (EC 2.3.1.-, 2.3.1.222, 2.3.1.8), encoded by 1423816_._3_._peg_._2187.
- ATP + Propionate <=> ADP + Propionyl phosphate in the cytosol. ATP:propanoate phosphotransferase (EC 2.7.2.1, 2.7.2.15), encoded by 1423816_._3_._peg_._1681 or 1423816_._3_._peg_._594.
- NADP + CoA + 3-Oxopropanoate <=> NADPH + H+ + Malonyl-CoA in the cytosol. 3-oxopropanoate:NADP+ oxidoreductase (CoA-malonylating) (EC 1.2.1.-, 1.2.1.18, 1.2.1.75), encoded by 1423816_._3_._peg_._1609.
- H2O + D-methylmalonyl-CoA <=> CoA + H+ + Methylmalonate in the cytosol. (S)-Methylmalonyl-CoA hydrolase (EC 3.1.2.17), encoded by 1423816_._3_._peg_._1056 or 1423816_._3_._peg_._3138.
- NAD + 2-Hydroxybutyrate <=> NADH + H+ + 2-Oxobutyrate in the cytosol. 2-Hydroxybutyrate:NAD+ oxidoreductase (EC 1.1.1.27), encoded by 1423816_._3_._peg_._1855 or 1423816_._3_._peg_._2095 or 1423816_._3_._peg_._2460 or 1423816_._3_._peg_._409.